EMBL GEMs Nigerium massiliense SIT5: Nucleotide Metabolism
Organism: Nigerium massiliense SIT5
3 reactions and 3 genes.
The model file names no subsystems; reactions are grouped by the subsystem or pathway that their identifiers have in BiGG, VMH, KEGG or MetaCyc, so a group may be only a fragment of its pathway.

reaction | equation | compartment | EC | gene rule | PMID
ADK2: Adenylate kinase (Inorganic triphosphate) | AMP + Inorganic triphosphate <-> ADP + Diphosphate | cytosol | 2.7.4.3 | WP_040157822.1 | -
CTPS1: CTP synthase  NH3 | ATP + Ammonium + UTP -> ADP + CTP + 2 H+ + Phosphate | cytosol | 6.3.4.2 | WP_040161074.1 | -
MCSNAH: 5-Methylcytosine aminohydrolase | H+ + H2O + 5-Methylcytosine <-> Ammonium + Thymine | cytosol | 3.5.4.1 | WP_040159590.1 | -